L-valine degradation I in an organism or community that the file does not name
Subsystem of filtered-Reactions.tbl (DriesClose/Validation-PaRMMoSaHN), a genome-scale metabolic model of an organism or community that the file does not name. It holds 9 reactions and 5 genes.

reaction | equation | compartment | EC | gene rule | PMID
rxn00806_c0: L-Leucine:2-oxoglutarate aminotransferase | 2-Oxoglutarate + L-Leucine <-> L-Glutamate + 4MOP | cytosol | 2.6.1.42 | KDHFCO_06155 | -
rxn00903_c0: L-Valine:2-oxoglutarate aminotransferase | 2-Oxoglutarate + L-Valine <-> L-Glutamate + 3-Methyl-2-oxobutanoate | cytosol | 2.6.1.42 | KDHFCO_06155 | -
rxn01575_c0: L-Isoleucine:2-oxoglutarate aminotransferase | 2-Oxoglutarate + L-Isoleucine <-> L-Glutamate + 3MOP | cytosol | 2.6.1.42 | KDHFCO_06155 | -
rxn02926_c0: L-3-Amino-isobutanoate:2-oxoglutarate aminotransferase | 2-Oxoglutarate + L-3-Amino-isobutyrate <-> L-Glutamate + 3-Oxo-2-methylpropanoate | cytosol | 2.6.1.22 | KDHFCO_09125 | -
rxn01480_c0: 3-Hydroxy-2-methylpropanoate:NAD+ oxidoreductase | NAD + 3-Hydroxyisobutyrate <-> H+ + NADH + 3-Oxo-2-methylpropanoate | cytosol | 1.1.1.31 | KDHFCO_12975 | -
rxn02269_c0: (S)-3-methyl-2-oxopentanoate:NAD+ 2-oxidoreductase (CoA-methylbutanoylating) | NAD + CoA + 3MOP -> CO2 + NADH + 2-Methylbutyryl-CoA | cytosol | 1.2.1.25 | KDHFCO_00395 and KDHFCO_00400 | -
rxn00899_c0: 3-methyl-2-oxobutanoate:NAD+ oxidoreductase (CoA-mehtylpropanoylating) | NAD + CoA + 3-Methyl-2-oxobutanoate -> CO2 + NADH + Isobutyryl-CoA | cytosol | 1.2.1.25 | KDHFCO_00395 and KDHFCO_00400 | -
rxn01207_c0: 4-methyl-2-oxopentanoate:NAD+ oxidoreductase (CoA-mehtylpropanoylating) | NAD + CoA + 4MOP -> CO2 + NADH + Isovaleryl-CoA | cytosol | 1.2.1.25 | KDHFCO_00395 and KDHFCO_00400 | -
rxn15510_c0: 3-Hydroxy-2-methylpropanoate:NAD+ oxidoreductase | NAD + (2R)-3-hydroxy-2-methylpropanoate <-> H+ + NADH + (2S)-2-methyl-3-oxopropanoate | cytosol | 1.1.1.31 | KDHFCO_12975 | -

Genes: KDHFCO_06155, KDHFCO_00395, KDHFCO_00400, KDHFCO_12975, KDHFCO_09125